Butanoate metabolism in Streptococcus agalactiae LMG 15081
Subsystem of AGORA2 Streptococcus agalactiae LMG 15081, a genome-scale metabolic model of Streptococcus agalactiae LMG 15081, version 2.01. It holds 5 reactions and 10 genes.

1. acetolactate decarboxylase (ACLDC), EC 4.1.1.5
   (S)-2-Acetolactate + proton → (R)-Acetoin + Carbon dioxide  (cytosol)
   Genes: WP_000005484.1 or SAG0081_RS119230

2. acetoin dehydrogenase complex (ACTNDH), EC 2.3.1.190
   (R)-Acetoin + Coenzyme A + Nicotinamide adenine dinucleotide ⇌ Acetaldehyde + Acetyl-CoA + proton + Nicotinamide adenine dinucleotide - reduced  (cytosol)
   Genes: SAG0081_RS117370 and SAG0081_RS117365 and SAG0081_RS117355 and SAG0081_RS117360

3. R R butanediol dehydrogenase (BTDD_RR), EC 1.1.1.4
   R R 2 3 Butanediol + Nicotinamide adenine dinucleotide ⇌ (R)-Acetoin + proton + Nicotinamide adenine dinucleotide - reduced  (cytosol)
   Genes: SAG0081_RS120255

4. acetoacetyl-CoA reductase reversible (PHPB2i)
   Acetoacetyl-CoA + proton + Nicotinamide adenine dinucleotide phosphate - reduced → (S)-3-hydroxybutanoyl-CoA(4-) + Nicotinamide adenine dinucleotide phosphate  (cytosol)
   Genes: (SAG0081_RS111980 or WP_000153119.1) or (SAG0081_RS111980 or WP_000153119.1)

5. succinate-semialdehyde dehydrogenase (NAD), reversible (SSALxr), EC 1.2.1.16, 1.2.1.24
   Water + Nicotinamide adenine dinucleotide + Succinic semialdehyde ⇌ 2 proton + Nicotinamide adenine dinucleotide - reduced + Succinate  (cytosol)
   Genes: SAG0081_RS114175